# Valine, leucine and isoleucine biosynthesis - Bacillus sp. S3
KEGG pathway baca00290
Organism: Bacillus sp. S3 (Prokaryotes > Bacteria > Bacilli > Bacillus)
Genes are placed on KEGG's reference pathway by orthology. The organism may not use every step.
Class: Metabolism > Amino acid metabolism

Valine/isoleucine biosynthesis, pyruvate => valine / 2-oxobutanoate => isoleucine (module M00019, complete in this genome)
1) Pyruvate => (S)-2-Acetolactate. (S)-2-Acetolactate + CO2 <=> 2 Pyruvate (R00226, EC 2.2.1.6). Catalysed by acetolactate synthase I/II/III large subunit: ilvB (FAY30_05515), FAY30_11895, FAY30_19355, ilvB (FAY30_21235); acetolactate synthase I/III small subunit: ilvN (FAY30_05510).
2) (S)-2-Acetolactate <=> 3-Hydroxy-3-methyl-2-oxobutanoic acid (R05071, EC 1.1.1.86). Catalysed by ketol-acid reductoisomerase: ilvC (FAY30_05505).
3) 3-Hydroxy-3-methyl-2-oxobutanoic acid <=> (R)-2,3-Dihydroxy-3-methylbutanoate. (R)-2,3-Dihydroxy-3-methylbutanoate + NADP+ <=> 3-Hydroxy-3-methyl-2-oxobutanoic acid + NADPH + H+ (R04440, EC 1.1.1.86). Catalysed by ketol-acid reductoisomerase: ilvC.
Alternative to steps 2-3: (S)-2-Acetolactate => (R)-2,3-Dihydroxy-3-methylbutanoate. (R)-2,3-Dihydroxy-3-methylbutanoate + NADP+ <=> (S)-2-Acetolactate + NADPH + H+ (R04439, EC 1.1.1.86). Catalysed by ketol-acid reductoisomerase: ilvC.
4) (R)-2,3-Dihydroxy-3-methylbutanoate => 3-Methyl-2-oxobutanoic acid. (R)-2,3-Dihydroxy-3-methylbutanoate <=> 3-Methyl-2-oxobutanoic acid + H2O (R04441, EC 4.2.1.9). Catalysed by dihydroxy-acid dehydratase: ilvD (FAY30_05520).
5) 3-Methyl-2-oxobutanoic acid => L-Valine. L-Valine + 2-Oxoglutarate <=> 3-Methyl-2-oxobutanoic acid + L-Glutamate (R01214, EC 2.6.1.42). Catalysed by branched-chain amino acid aminotransferase: FAY30_03685, ilvE (FAY30_05525).
6) New starting compound: 2-Oxobutanoate => (S)-2-Aceto-2-hydroxybutanoate. Pyruvate + 2-Oxobutanoate <=> (S)-2-Aceto-2-hydroxybutanoate + CO2 (R08648, EC 2.2.1.6). Catalysed by acetolactate synthase I/II/III large subunit: ilvB, FAY30_11895, FAY30_19355; acetolactate synthase I/III small subunit: ilvN.
7) (S)-2-Aceto-2-hydroxybutanoate <=> (R)-3-Hydroxy-3-methyl-2-oxopentanoate (R05069, EC 1.1.1.86). Catalysed by ketol-acid reductoisomerase: ilvC.
8) (R)-3-Hydroxy-3-methyl-2-oxopentanoate <=> (R)-2,3-Dihydroxy-3-methylpentanoate. (R)-2,3-Dihydroxy-3-methylpentanoate + NADP+ <=> (R)-3-Hydroxy-3-methyl-2-oxopentanoate + NADPH + H+ (R05068, EC 1.1.1.86). Catalysed by ketol-acid reductoisomerase: ilvC.
9) (R)-2,3-Dihydroxy-3-methylpentanoate => (S)-3-Methyl-2-oxopentanoic acid. (R)-2,3-Dihydroxy-3-methylpentanoate <=> (S)-3-Methyl-2-oxopentanoic acid + H2O (R05070, EC 4.2.1.9). Catalysed by dihydroxy-acid dehydratase: ilvD.
10) (S)-3-Methyl-2-oxopentanoic acid => L-Isoleucine. L-Isoleucine + 2-Oxoglutarate <=> (S)-3-Methyl-2-oxopentanoic acid + L-Glutamate (R02199, EC 2.6.1.42). Catalysed by branched-chain amino acid aminotransferase: FAY30_03685, ilvE.

Leucine biosynthesis, 2-oxoisovalerate => 2-oxoisocaproate (module M00432, complete in this genome)
1) 3-Methyl-2-oxobutanoic acid + Acetyl-CoA => alpha-Isopropylmalate. alpha-Isopropylmalate + CoA <=> Acetyl-CoA + 3-Methyl-2-oxobutanoic acid + H2O (R01213, EC 2.3.3.13). Catalysed by 2-isopropylmalate synthase: FAY30_05500, FAY30_12450.
2) alpha-Isopropylmalate <=> (2R,3S)-3-Isopropylmalate. alpha-Isopropylmalate <=> 2-Isopropylmaleate + H2O (R03968, EC 4.2.1.33). Catalysed by 3-isopropylmalate/(R)-2-methylmalate dehydratase large subunit: leuC (FAY30_05490); 3-isopropylmalate/(R)-2-methylmalate dehydratase small subunit: leuD (FAY30_05485). Then: (2R,3S)-3-Isopropylmalate <=> 2-Isopropylmaleate + H2O (R04001, EC 4.2.1.33). Catalysed by 3-isopropylmalate/(R)-2-methylmalate dehydratase large subunit: leuC; 3-isopropylmalate/(R)-2-methylmalate dehydratase small subunit: leuD.
3) (2R,3S)-3-Isopropylmalate => 4-Methyl-2-oxopentanoate. (2R,3S)-3-Isopropylmalate + NAD+ <=> (2S)-2-Isopropyl-3-oxosuccinate + NADH + H+ (R04426, EC 1.1.1.85). Catalysed by 3-isopropylmalate dehydrogenase: leuB (FAY30_05495). Then: 4-Methyl-2-oxopentanoate + CO2 <=> (2S)-2-Isopropyl-3-oxosuccinate (R01652). Non-enzymatic.

Isoleucine biosynthesis, pyruvate => 2-oxobutanoate (module M00535, partly present)
1) Pyruvate => (R)-2-Methylmalate. Reaction R07399. No gene is listed for this step.
2) (R)-2-Methylmalate => 2-Methylmaleate. (R)-2-Methylmalate <=> 2-Methylmaleate + H2O (R03896, EC 4.2.1.35). Catalysed by 3-isopropylmalate/(R)-2-methylmalate dehydratase large subunit: leuC; 3-isopropylmalate/(R)-2-methylmalate dehydratase small subunit: leuD.
3) 2-Methylmaleate => D-erythro-3-Methylmalate. 2-Methylmaleate + H2O <=> D-erythro-3-Methylmalate (R03898, EC 4.2.1.35). Catalysed by 3-isopropylmalate/(R)-2-methylmalate dehydratase large subunit: leuC; 3-isopropylmalate/(R)-2-methylmalate dehydratase small subunit: leuD.
4) D-erythro-3-Methylmalate => 2-Oxobutanoate. 2-Oxobutanoate + CO2 + NADH + H+ <=> D-erythro-3-Methylmalate + NAD+ (R00994, EC 1.1.1.85). Catalysed by 3-isopropylmalate dehydrogenase: leuB.

Further reactions
L-Threonine => 2-Oxobutanoate. L-Threonine <=> 2-Oxobutanoate + Ammonia (R00996, EC 4.3.1.19). Catalysed by threonine dehydratase: ilvA (FAY30_12645).
3-Methyl-2-oxobutanoic acid => L-Valine. L-Valine + H2O + NAD+ <=> 3-Methyl-2-oxobutanoic acid + Ammonia + NADH + H+ (R01434, EC 1.4.1.9). Catalysed by leucine dehydrogenase: FAY30_16570.
(S)-3-Methyl-2-oxopentanoic acid => L-Isoleucine. L-Isoleucine + NAD+ + H2O <=> (S)-3-Methyl-2-oxopentanoic acid + Ammonia + NADH + H+ (R02196, EC 1.4.1.9). Catalysed by leucine dehydrogenase: FAY30_16570.
L-Leucine <=> 4-Methyl-2-oxopentanoate. L-Leucine + H2O + NAD+ <=> 4-Methyl-2-oxopentanoate + Ammonia + NADH + H+ (R01088, EC 1.4.1.9). Catalysed by leucine dehydrogenase: FAY30_16570.
L-Leucine <=> 4-Methyl-2-oxopentanoate. L-Leucine + 2-Oxoglutarate <=> 4-Methyl-2-oxopentanoate + L-Glutamate (R01090, EC 2.6.1.42). Catalysed by branched-chain amino acid aminotransferase: FAY30_03685, ilvE.

Modules complete in this genome
Valine/isoleucine biosynthesis, pyruvate => valine / 2-oxobutanoate => isoleucine (M00019)
Isoleucine biosynthesis, threonine => 2-oxobutanoate => isoleucine (M00570)
Leucine biosynthesis, 2-oxoisovalerate => 2-oxoisocaproate (M00432)
